One subsystem of AGORA2 Escherichia coli P0299438 9, a genome-scale metabolic model of Escherichia coli P0299438 9, version 2.01: 3 reactions.

1. 7-alpha-hydroxysteroid dehydrogenase
   Cholate + NAD+ <-> 3alpha,12alpha-Dihydroxy-7-oxo-5beta-cholanate + H+ + NADH  (cytosol)

2. 7-alpha hydroxysteroid dehydrogenase, NAD+ dependent, cholate specific, periplasmatic
   Cholate [periplasm] + NAD+ [cytosol] <-> 3alpha,12alpha-Dihydroxy-7-oxo-5beta-cholanate [periplasm] + H+ [cytosol] + NADH [cytosol]

3. 7-alpha hydroxysteroid dehydrogenase, NAD+ dependent, chenodeoxycholate specific, periplasmatic
   chenodeoxycholate [periplasm] + NAD+ [cytosol] <-> 7-Dehydrochenodeoxycholate [periplasm] + H+ [cytosol] + NADH [cytosol]

Subsystem: Bile acid metabolism